SRR9219963.asm1 (Gibbons-Lab/2021_microbiome_course_data): Pyruvate metabolism
Organism: an organism or community that the file does not name
22 reactions and 28 genes.
The model file names no subsystems; reactions are grouped by the subsystem or pathway that their identifiers have in BiGG, VMH, KEGG or MetaCyc, so a group may be only a fragment of its pathway.

- Acetate + ATP ⇌ Acetyl-adenylate + Diphosphate in the cytosol. AADb, encoded by k141_142_5.
- Acetyl-adenylate + CoA ⇌ Acetyl-CoA + AMP in the cytosol. AADa, encoded by k141_142_5.
- Acetaldehyde + CoA + NAD+ ⇌ Acetyl-CoA + H+ + NADH in the cytosol. Acetaldehyde dehydrogenase (acetylating) (EC 1.2.1.10), encoded by k141_58_11. Rhea 23288, 23289; KEGG R00228; MetaNetX MNXR95210.
- Acetyl-CoA + Phosphate ⇌ Acetyl phosphate + CoA in the cytosol. Phosphotransacetylase (EC 2.3.1.8), encoded by k141_99_7. Rhea 19521, 19522; KEGG R00230; MetaNetX MNXR103319.
- Acetate + ATP ⇌ Acetyl phosphate + ADP in the cytosol. Acetate kinase (EC 2.7.2.1, 2.7.2.15), encoded by k141_199_19. Rhea 11352, 11353; KEGG R00315; MetaNetX MNXR95269.
- Hydroxy ethyl Thiamin diphosphate + Lipoamide ⇌ S-Acetyldihydrolipoamide + Thiamine diphosphate in the cytosol. 2-alpha-Hydroxyethylthiamine diphosphate lipoamide, encoded by k141_10_55 or (k141_10_55 and k141_10_56).
- Acetate + ATP + CoA → Acetyl-CoA + AMP + Diphosphate in the cytosol. Acetyl-CoA synthetase (EC 6.2.1.1), encoded by k141_142_5. Rhea 23176, 23177; KEGG R00235; MetaNetX MNXR95413.
- Acetol cytosol + H+ + NADPH → (S)-Propane-1,2-diol + NADP+ in the cytosol. Aldose reductase (acetol), encoded by k141_105_117 or k141_44_25 or k141_58_11. MetaNetX MNXR95789.
- 2 Ferricytochrome c C42H52FeN8O6S2 + L-Lactate → 2 Ferrocytochrome c C42H53FeN8O6S2 + Pyruvate in the cytosol. L LACD, encoded by k141_194_56. MetaNetX MNXR101095.
- D-3-Amino-isobutanoate + Pyruvate ⇌ 2-Methyl-3-oxopropanoate + L-Alanine in the cytosol. D3AIBT, no gene assigned.
- D-Lactate + NAD+ ⇌ H+ + NADH + Pyruvate in the cytosol. D-lactate dehydrogenase (EC 1.1.1.28), encoded by k141_26_8. Rhea 16369, 16370; KEGG R00704; MetaNetX MNXR101037.
- CoA + Pyruvate → Acetyl-CoA + Formate in the cytosol. Pyruvate formate lyase (EC 2.3.1.54), encoded by k141_105_36 or k141_105_37 or (k141_105_36 and k141_105_37). Rhea 11844, 11845; KEGG R00212; MetaNetX MNXR102514.
- CoA + Flavodoxin (oxidized) - obsolete + H+ + Pyruvate → Acetyl-CoA + CO2 + Flavodoxin (reduced) - obsolete in the cytosol. Pyruvate flavodoxin oxidoreductase (EC 1.2.7.-, 1.2.7.1), encoded by k141_40_27. KEGG R10866; MetaNetX MNXR102515.
- H+ + O2 + Phosphate + Pyruvate → Acetyl phosphate + CO2 + Hydrogen peroxide in the cytosol. Pyruvate oxidase, encoded by k141_4_5.
- L-Lactate ⇌ D-Lactate in the cytosol. Lactate racemase (EC 5.1.2.1), encoded by k141_103_13. Rhea 10960, 10961; KEGG R01450; MetaNetX MNXR101281.
- ATP [cytosol] + H2O [cytosol] + Sodium [cytosol] → ADP [cytosol] + H+ [cytosol] + Sodium [extracellular space] + Phosphate [cytosol]. Sodium transport out via ABC system (EC 3.6.3.15, 3.6.3.7), encoded by k141_7_11 or (k141_152_11 and k141_152_5 and k141_152_6 and k141_152_7 and k141_152_8). Rhea 14633, 14634; MetaNetX MNXR101802.
- H+ + Oxaloacetate → CO2 + Pyruvate in the cytosol. Oxaloacetate decarboxylase (EC 1.1.1.38, 1.1.1.40, 4.1.1.3), encoded by k141_44_26 and k141_44_33. Rhea 15641, 15642; KEGG R00217; MetaNetX MNXR102097.
- H+ [cytosol] + 2 Sodium [cytosol] + Oxaloacetate [cytosol] → CO2 [cytosol] + 2 Sodium [periplasm] + Pyruvate [cytosol]. Oxaloacetate decarboxylase sodium pump, encoded by k141_44_26 and k141_44_33. MetaNetX MNXR102098.
- Acetaldehyde + H+ + NADH ⇌ Ethanol + NAD+ in the cytosol. Alcohol dehydrogenase  reverse rxn  acetaldehyde   ethanol (EC 1.1.1.1, 1.1.1.71), encoded by k141_38_18 or k141_73_62 or k141_99_24. Rhea 25290, 25291; KEGG R00754; MetaNetX MNXR95725.
- Ethanol + NAD+ ⇌ Acetaldehyde + H+ + NADH in the cytosol. Alcohol dehydrogenase (ethanol) (EC 1.1.1.1, 1.1.1.71), encoded by k141_58_11. Rhea 25290, 25291; KEGG R00754; MetaNetX MNXR95725.
- Reduced glutathione + H+ + Methylglyoxal → S-lactoyl-glutathione in the cytosol. MLG, encoded by k141_152_3.
- H2O + S-lactoyl-glutathione → Reduced glutathione + 2 H+ + D-Lactate in the cytosol. SLGH, encoded by k141_10_24.

Genes: k141_142_5, k141_58_11, k141_199_19, k141_10_55, k141_10_56, k141_38_18, k141_73_62, k141_99_24, k141_105_117, k141_44_25, k141_26_8, k141_194_56, k141_103_13, k141_152_3, k141_7_11, k141_152_11, k141_152_5, k141_152_6, k141_152_7, k141_152_8, k141_44_26, k141_44_33, k141_105_36, k141_105_37, k141_40_27, k141_99_7, k141_4_5, k141_10_24